One subsystem of Lactobacillus paracasei subsp. paracasei Lpp49 (Tjmoutinho/Lactobacillus), a genome-scale metabolic model of Lacticaseibacillus paracasei subsp. paracasei Lpp49: 45 reactions and 41 genes.
The model file names no subsystems; reactions are grouped by the subsystem or pathway that their identifiers have in BiGG, VMH, KEGG or MetaCyc, so a group may be only a fragment of its pathway.

1. ATP:CMP phosphotransferase, EC 2.7.4.14, 2.7.4.25
   ATP + CMP + H+ <-> ADP + CDP  (cytosol)
   Genes: 1256213_._3_._peg_._1691

2. 2'-Deoxycytidine diphosphate:oxidized-thioredoxin 2'-oxidoreductase, EC 1.17.4.1
   CDP + trdrd -> H2O + dCDP + trdox  (cytosol)
   Genes: (1256213_._3_._peg_._2515 or 1256213_._3_._peg_._2830) and (1256213_._3_._peg_._2516 or 1256213_._3_._peg_._2829) and (1256213_._3_._peg_._2828 or 1256213_._3_._peg_._794)

3. ATP:dCDP phosphotransferase, EC 2.7.4.6
   ATP + dCDP <-> ADP + dCTP  (cytosol)
   Genes: 1256213_._3_._peg_._803

4. dCTP aminohydrolase (dUMP-forming), EC 3.5.4.30
   2 H2O + dCTP <-> PPi + NH3 + H+ + dUMP  (cytosol)
   Genes: 1256213_._3_._peg_._1818

5. ATP:deoxyuridine 5'-phosphotransferase, EC 2.7.1.21
   ATP + Deoxyuridine <-> ADP + H+ + dUMP  (cytosol)
   Genes: 1256213_._3_._peg_._2800

6. ATP:dUMP phosphotransferase, EC 2.7.4.4, 2.7.4.9
   ATP + H+ + dUMP <-> ADP + dUDP  (cytosol)
   Genes: 1256213_._3_._peg_._1011

7. ATP:dUDP phosphotransferase, EC 2.7.4.6
   ATP + dUDP <-> ADP + dUTP  (cytosol)
   Genes: 1256213_._3_._peg_._803

8. dUTP nucleotidohydrolase, EC 3.6.1.19, 3.6.1.23
   H2O + dUTP -> PPi + 2 H+ + dUMP  (cytosol)
   Genes: 1256213_._3_._peg_._925 or 1256213_._3_._peg_._301

9. 5,10-Methylenetetrahydrofolate:dUMP C-methyltransferase, EC 2.1.1.45
   5-10-Methylenetetrahydrofolate + dUMP -> dTMP + Dihydrofolate  (cytosol)
   Genes: 1256213_._3_._peg_._1629

10. ATP:thymidine 5'-phosphotransferase, EC 2.7.1.21
   ATP + Thymidine <-> ADP + H+ + dTMP  (cytosol)
   Genes: 1256213_._3_._peg_._2800

11. ATP:dTMP phosphotransferase, EC 2.7.4.12, 2.7.4.13, 2.7.4.9
   ATP + H+ + dTMP <-> ADP + dTDP  (cytosol)
   Genes: 1256213_._3_._peg_._855

12. ATP:dTDP phosphotransferase, EC 2.7.4.6
   ATP + dTDP <-> ADP + TTP  (cytosol)
   Genes: 1256213_._3_._peg_._803

13. ATP:dCMP phosphotransferase, EC 2.7.4.14, 2.7.4.25
   ATP + H+ + dCMP <-> ADP + dCDP  (cytosol)
   Genes: 1256213_._3_._peg_._1691

14. NADPH:oxidized-thioredoxin oxidoreductase, EC 1.6.4.5, 1.8.1.9
   NADPH + H+ + trdox <-> NADP + trdrd  (cytosol)
   Genes: 1256213_._3_._peg_._260 or 1256213_._3_._peg_._726

15. 2'-Deoxyuridine 5'-triphosphate:oxydized-thioredoxin 2'-oxidoreductase, EC 1.17.4.2
   CTP + trdrd -> H2O + dCTP + trdox  (cytosol)
   Genes: 1256213_._3_._peg_._49

16. 2'-Deoxyuridine 5'-triphosphate:oxydized-thioredoxin 2'-oxidoreductase, EC 1.17.4.2
   UTP + trdrd -> H2O + dUTP + trdox  (cytosol)
   Genes: 1256213_._3_._peg_._49

17. 2'-Deoxyuridine 5'-diphosphate:oxidized-thioredoxin 2'-oxidoreductase, EC 1.17.4.1
   UDP + trdrd -> H2O + dUDP + trdox  (cytosol)
   Genes: (1256213_._3_._peg_._2515 or 1256213_._3_._peg_._2830) and (1256213_._3_._peg_._2516 or 1256213_._3_._peg_._2829) and (1256213_._3_._peg_._2828 or 1256213_._3_._peg_._794)

18. ATP:CDP phosphotransferase, EC 2.7.4.6
   ATP + CDP <-> ADP + CTP  (cytosol)
   Genes: 1256213_._3_._peg_._803

19. UTP:ammonia ligase(ADP-forming), EC 6.3.4.2
   ATP + NH3 + UTP <-> ADP + Phosphate + CTP + 2 H+  (cytosol)
   Genes: 1256213_._3_._peg_._1888 or 1256213_._3_._peg_._1161

20. dCMP aminohydrolase, EC 3.5.4.12
   H2O + H+ + dCMP -> NH3 + dUMP  (cytosol)
   Genes: 1256213_._3_._peg_._2529

21. (S)-Dihydroorotate amidohydrolase, EC 3.5.2.3
   H2O + S-Dihydroorotate <-> H+ + N-Carbamoyl-L-aspartate  (cytosol)
   Genes: 1256213_._3_._peg_._2266

22. ITP:cytidine 5'-phosphotransferase, EC 2.7.1.48
   ITP + Cytidine <-> CMP + H+ + IDP  (cytosol)
   Genes: 1256213_._3_._peg_._1691

23. ITP:uridine 5'-phosphotransferase, EC 2.7.1.48
   ITP + Uridine <-> H+ + IDP + UMP  (cytosol)
   Genes: 1256213_._3_._peg_._480

24. GTP:uridine 5'-phosphotransferase, EC 2.7.1.48
   GTP + Uridine <-> GDP + H+ + UMP  (cytosol)
   Genes: 1256213_._3_._peg_._480

25. ATP:UMP phosphotransferase, EC 2.7.4.14, 2.7.4.22, 2.7.4.4
   ATP + H+ + UMP <-> ADP + UDP  (cytosol)
   Genes: 1256213_._3_._peg_._1549 or 1256213_._3_._peg_._1011

26. ATP:uridine 5'-phosphotransferase, EC 2.7.1.48
   ATP + Uridine <-> ADP + H+ + UMP  (cytosol)
   Genes: 1256213_._3_._peg_._480

27. GTP:cytidine 5'-phosphotransferase, EC 2.7.1.-, 2.7.1.48
   GTP + Cytidine <-> GDP + CMP + H+  (cytosol)
   Genes: 1256213_._3_._peg_._480

28. 2',3'-Cyclic CMP 3'-nucleotidohydrolase, EC 3.1.4.16
   H2O + 2',3'-Cyclic CMP -> H+ + 3'-CMP  (cytosol)
   Genes: 1256213_._3_._peg_._1709

29. 2',3'-Cyclic UMP 3'-nucleotidohydrolase, EC 3.1.4.16
   H2O + 2',3'-Cyclic UMP -> H+ + 3'-UMP  (cytosol)
   Genes: 1256213_._3_._peg_._1709

30. hydrogen-carbonate:L-glutamine amido-ligase (ADP-forming, carbamate-phosphorylating), EC 6.3.5.5
   H2O + 2 ATP + L-Glutamine + H2CO3 -> 2 ADP + Phosphate + L-Glutamate + 2 H+ + Carbamoylphosphate  (cytosol)
   Genes: 1256213_._3_._peg_._2264 and 1256213_._3_._peg_._2265

31. Carbamoyl-phosphate:L-aspartate carbamoyltransferase, EC 2.1.3.2
   L-Aspartate + Carbamoylphosphate -> Phosphate + H+ + N-Carbamoyl-L-aspartate  (cytosol)
   Genes: 1256213_._3_._peg_._2267

32. ATP:cytidine 5'-phosphotransferase, EC 2.7.1.-, 2.7.1.213, 2.7.1.48
   ATP + Cytidine <-> ADP + CMP + H+  (cytosol)
   Genes: 1256213_._3_._peg_._480

33. Deoxycytidine aminohydrolase, EC 3.5.4.14, 3.5.4.5
   H2O + H+ + Deoxycytidine -> NH3 + Deoxyuridine  (cytosol)
   Genes: 1256213_._3_._peg_._1818 or 1256213_._3_._peg_._1021

34. deoxyuridine:orthophosphate 2-deoxy-D-ribosyltransferase, EC 2.4.2.1, 2.4.2.23, 2.4.2.3
   Phosphate + Deoxyuridine <-> Uracil + deoxyribose-1-phosphate  (cytosol)
   Genes: 1256213_._3_._peg_._1501 or 1256213_._3_._peg_._431

35. uracil hydro-lyase (adding D-ribose 5-phosphate;pseudouridine-5'-phosphate-forming), EC 3.2.-.-, 4.2.1.70
   Uracil + ribose-5-phosphate -> H2O + Pseudouridine 5'-phosphate  (cytosol)
   Genes: 1256213_._3_._peg_._1697 and 1256213_._3_._peg_._2270 and 1256213_._3_._peg_._320

36. UMP:diphosphate phospho-alpha-D-ribosyltransferase, EC 2.4.2.9
   Uracil + PRPP -> PPi + H+ + UMP  (cytosol)
   Genes: 1256213_._3_._peg_._2269 and 1256213_._3_._peg_._2422

37. Uridine:phosphate alpha-D-ribosyltransferase, EC 2.4.2.2, 2.4.2.3
   Phosphate + Uridine <-> Uracil + Ribose 1-phosphate  (cytosol)
   Genes: 1256213_._3_._peg_._431 or 1256213_._3_._peg_._943

38. Cytidine:orthophosphate alpha-D-ribosyltransferase, EC 2.4.2.2
   Phosphate + Cytidine <-> Cytosine + Ribose 1-phosphate  (cytosol)
   Genes: 1256213_._3_._peg_._431

39. (S)-dihydroorotate:fumarate oxidoreductase, EC 1.3.3.1, 1.3.98.1
   O2 + S-Dihydroorotate -> H2O2 + Orotate  (cytosol)
   Genes: 1256213_._3_._peg_._544

40. Orotidine-5'-phosphate:diphosphate phospho-alpha-D-ribosyl-transferase, EC 2.4.2.10
   PRPP + Orotate -> PPi + H+ + Orotidylic acid  (cytosol)
   Genes: 1256213_._3_._peg_._2261 or 1256213_._3_._peg_._563

41. orotidine-5'-phosphate carboxy-lyase (UMP-forming), EC 4.1.1.23
   H+ + Orotidylic acid -> CO2 + UMP  (cytosol)
   Genes: 1256213_._3_._peg_._2262

42. Cytidine aminohydrolase, EC 3.5.4.5
   H2O + H+ + Cytidine -> NH3 + Uridine  (cytosol)
   Genes: 1256213_._3_._peg_._1818 or 1256213_._3_._peg_._1021

43. ATP:UDP phosphotransferase, EC 2.7.4.6
   ATP + UDP <-> ADP + UTP  (cytosol)
   Genes: 1256213_._3_._peg_._803

44. UTP:L-glutamine amido-ligase (ADP-forming), EC 6.3.4.2
   H2O + ATP + L-Glutamine + UTP -> ADP + Phosphate + L-Glutamate + CTP + 2 H+  (cytosol)
   Genes: 1256213_._3_._peg_._1888 or 1256213_._3_._peg_._1161

45. UTP:cytidine 5'-phosphotransferase, EC 2.7.1.48
   UTP + Cytidine <-> UDP + CMP + H+  (cytosol)
   Genes: 1256213_._3_._peg_._480

Subsystem: Pyrimidine metabolism